Cell wall biosynthesis in Helicobacter pylori Hp P 2b
Subsystem of AGORA2 Helicobacter pylori Hp P 2b, a genome-scale metabolic model of Helicobacter pylori Hp P 2b, version 2.01. It holds 35 reactions and 26 genes.
Reactions are grouped by the subsystem they have in other AGORA2 strains.

1. R07384 (CDPEAS)
   CMP + 2 H+ + Plasmenylethanolamine ⇌ 1-Alkenyl-2-acylglycerol + CDP-ethanolamine(1-)  (cytoplasm)
   Genes: AYS08_RS02715 or WP_000967087.1

2. Ethanolamine ammonia-lyase (ETHAAL), EC 4.3.1.7
   Ethanolamine → Acetaldehyde + Ammonium  (cytoplasm)
   Genes: WP_000893850.1 or AYS08_RS05490

3. glucosamine-1-phosphate N-acetyltransferase (G1PACT), EC 2.3.1.157
   Acetyl-CoA + D-Glucosamine 1-phosphate → N-Acetyl-D-glucosamine 1-phosphate + CoA + H+  (cytoplasm)
   Genes: 992099.3.765_5_4.peg

4. glutamine synthetase (uaaAgld) (GLNSP1), EC 6.3.1.2
   ATP + Ammonium + Undecaprenyl-diphospho-N-acetylmuramoyl-(N-acetylglucosamine)-L-alanyl-D-glutamyl-L-lysyl-D-alanyl-D-alanine → ADP + H+ + phosphate + Undecaprenyl-diphospho-N-acetylmuramoyl-(N-acetylglucosamine)-L-alanyl-D-glutaminyl-L-lysyl-D-alanyl-D-alanine  (cytoplasm)
   Genes: AYS08_RS02805

5. Hexadecanoyl(palmitoyl)-glycerol-3-phosphate O-acyltransferase (HDG3PACT)
   Glycerol 3-phosphate + fa6coa,Iso-C16:0 CoA Isohexadecanoyl-CoA ⇌ 1-hexadecanoyl-sn-glycerol 3-phosphate + CoA  (cytoplasm)
   Genes: WP_001877123.1 or (AYS08_RS01375 and AYS08_RS07580)

6. phosphoglucosamine mutase (PGAMT), EC 5.4.2.10
   D-Glucosamine 1-phosphate ⇌ D-Glucosamine 6-phosphate  (cytoplasm)
   Genes: 992099.3.1437_3.peg or 992099.3.155_3.peg

7. Stearoyl-glycerol-3-phosphate O-acyltransferase (SGAT)
   Glycerol 3-phosphate + Stearoyl-CoA (n-C18:0CoA) → 1-octadecanoyl-sn-glycerol 3-phosphate + CoA  (cytoplasm)
   Genes: WP_001877123.1 or (AYS08_RS07580 and AYS08_RS01375)

8. Tetradecanoyl-CoA(myristoyl)-glycerol-3-phosphate O-acyltransferase (TDG3PACT)
   Glycerol 3-phosphate + Tetradecanoyl-CoA (n-C14:0CoA) ⇌ 1-tetradecanoyl-sn-glycerol 3-phosphate + CoA  (cytoplasm)
   Genes: WP_001877123.1 or (AYS08_RS07580 and AYS08_RS01375)

9. DTDP-4-Dehydrorhamnose 3, 5-Epimerase (TDPDRE), EC 5.1.3.13
   dTDP-4-dehydro-6-deoxy-alpha-D-glucose(2-) → dTDP-4-dehydro-6-deoxy-L-mannose(2-)  (cytoplasm)

10. myristoyl-lipoteichoic acid synthesis (n=24), linked, N-acetylglucosamine substituted (TECA5S140), EC 2.7.8.-
   Myristoyllipoteichoic acid (n=24), linked, unsubstituted + 24 UDP-N-acetyl-alpha-D-glucosamine(2-) ⇌ 24 H+ + Myristoyllipoteichoic acid (n=24), linked, N-acetyl-D-glucosamine + 24 UDP  (cytoplasm)
   Genes: AYS08_RS00340

11. palmitoyl-lipoteichoic acid synthesis (n=24), linked, N-acetylglucosamine substituted (TECA5S160), EC 2.7.8.-
   Palmitoyllipoteichoic acid (n=24), linked, unsubstituted + 24 UDP-N-acetyl-alpha-D-glucosamine(2-) ⇌ 24 H+ + Palmitoyllipoteichoic acid (n=24), linked, N-acetyl-D-glucosamine + 24 UDP  (cytoplasm)
   Genes: AYS08_RS00340

12. stearoyl-lipoteichoic acid synthesis (n=24), linked, N-acetylglucosamine substituted (TECA5S180), EC 2.7.8.-
   Stearoyllipoteichoic acid (n=24), linked, unsubstituted + 24 UDP-N-acetyl-alpha-D-glucosamine(2-) ⇌ 24 H+ + Stearoyllipoteichoic acid (n=24), linked, N-acetyl-D-glucosamine + 24 UDP  (cytoplasm)
   Genes: AYS08_RS00340

13. anteisopentadecanoyl-lipoteichoic acid synthesis (n=24), linked, N-acetylglucosamine substituted (TECA5SAI15), EC 2.7.8.-
   Anteisopentadecanoyllipoteichoic acid (n=24), linked, unsubstituted + 24 UDP-N-acetyl-alpha-D-glucosamine(2-) ⇌ Anteisopentadecanoyllipoteichoic acid (n=24), linked, N-acetyl-D-glucosamine + 24 H+ + 24 UDP  (cytoplasm)
   Genes: AYS08_RS00340

14. anteisoheptadecanoyl-lipoteichoic acid synthesis (n=24), linked, N-acetylglucosamine substituted (TECA5SAI17), EC 2.7.8.-
   Anteisoheptadecanoyllipoteichoic acid (n=24), linked, unsubstituted + 24 UDP-N-acetyl-alpha-D-glucosamine(2-) ⇌ Anteisoheptadecanoyllipoteichoic acid (n=24), linked, N-acetyl-D-glucosamine + 24 H+ + 24 UDP  (cytoplasm)
   Genes: AYS08_RS00340

15. isotetradecanoyl-lipoteichoic acid synthesis (n=24), linked, N-acetylglucosamine substituted (TECA5SI14), EC 2.7.8.-
   Isotetradecanoyllipoteichoic acid (n=24), linked, unsubstituted + 24 UDP-N-acetyl-alpha-D-glucosamine(2-) ⇌ 24 H+ + Isotetradecanoyllipoteichoic acid (n=24), linked, N-acetyl-D-glucosamine + 24 UDP  (cytoplasm)
   Genes: AYS08_RS00340

16. isopentadecanoyl-lipoteichoic acid synthesis (n=24), linked, N-acetylglucosamine substituted (TECA5SI15), EC 2.7.8.-
   Isopentadecanoyllipoteichoic acid (n=24), linked, unsubstituted + 24 UDP-N-acetyl-alpha-D-glucosamine(2-) ⇌ 24 H+ + Isopentadecanoyllipoteichoic acid (n=24), linked, N-acetyl-D-glucosamine + 24 UDP  (cytoplasm)
   Genes: AYS08_RS00340

17. isohexadecanoyl-lipoteichoic acid synthesis (n=24), linked, N-acetylglucosamine substituted (TECA5SI16), EC 2.7.8.-
   Isohexadecanoyllipoteichoic acid (n=24), linked, unsubstituted + 24 UDP-N-acetyl-alpha-D-glucosamine(2-) ⇌ 24 H+ + Isohexadecanoyllipoteichoic acid (n=24), linked, N-acetyl-D-glucosamine + 24 UDP  (cytoplasm)
   Genes: AYS08_RS00340

18. isoheptadecanoyl-lipoteichoic acid synthesis (n=24), linked, N-acetylglucosamine substituted (TECA5SI17), EC 2.7.8.-
   Isoheptadecanoyllipoteichoic acid (n=24), linked, unsubstituted + 24 UDP-N-acetyl-alpha-D-glucosamine(2-) ⇌ 24 H+ + Isoheptadecanoyllipoteichoic acid (n=24), linked, N-acetyl-D-glucosamine + 24 UDP  (cytoplasm)
   Genes: AYS08_RS00340

19. UDP-N-acetylenolpyruvoylglucosamine reductase (UAPGR), EC 1.1.1.158
   H+ + NADPH + UDP-N-acetyl-3-O-(1-carboxyvinyl)-D-glucosamine → NADP+ + UDP-N-acetylmuramate  (cytoplasm)
   Genes: AYS08_RS08060 or WP_000894910.1

20. UDP-N-acetylmuramoyl-L-alanine synthetase (UAMAS), EC 6.3.2.8
   L-alanine + ATP + UDP-N-acetylmuramate → ADP + H+ + phosphate + UDP-N-acetylmuramoyl-L-alanine  (cytoplasm)
   Genes: AYS08_RS03365 or WP_000897523.1

21. UDP-N-acetylmuramoyl-L-alanyl-D-glutamate synthetase (UAMAGS), EC 6.3.2.9
   ATP + D-Glutamate + UDP-N-acetylmuramoyl-L-alanine → ADP + H+ + phosphate + UDP-N-acetylmuramoyl-L-alanyl-D-glutamate  (cytoplasm)
   Genes: AYS08_RS02720 or WP_000703536.1

22. UDP-N-acetylmuramoyl-L-alanyl-D-glutamate:L-lysine ligase (AMAGLL)
   ATP + L-lysine + UDP-N-acetylmuramoyl-L-alanyl-D-glutamate ⇌ ADP + H+ + phosphate + UDP-N-acetylmuramoyl-L-alanyl-alpha-D-glutamyl-L-lysine  (cytoplasm)
   Genes: WP_000816588.1 or AYS08_RS04040

23. UDP-N-acetylmuramoyl-L-alanyl-D-glutamyl-meso-2,6-diaminopimelate synthetase (UAAGDS), EC 6.3.2.13
   meso-2,6-Diaminoheptanedioate + ATP + UDP-N-acetylmuramoyl-L-alanyl-D-glutamate → ADP + H+ + phosphate + UDP-N-acetylmuramoyl-L-alanyl-D-gamma-glutamyl-meso-2,6-diaminopimelate  (cytoplasm)
   Genes: AYS08_RS07665

24. UDP-N-acetylmuramoyl-L-alanyl-D-glutamyl-meso-2,6-diaminopimeloyl-D-alanyl-D-alanine synthetase (UGMDDS), EC 6.3.2.15
   D-Alanyl-D-alanine + ATP + UDP-N-acetylmuramoyl-L-alanyl-D-gamma-glutamyl-meso-2,6-diaminopimelate → ADP + H+ + phosphate + UDP-N-acetylmuramoyl-L-alanyl-D-glutamyl-meso-2,6-diaminopimeloyl-D-alanyl-D-alanine  (cytoplasm)

25. phospho-N-acetylmuramoyl-pentapeptide-transferase (meso-2,6-diaminopimelate) (PAPPT3), EC 2.7.8.13
   Undecaprenyl phosphate + UDP-N-acetylmuramoyl-L-alanyl-D-glutamyl-meso-2,6-diaminopimeloyl-D-alanyl-D-alanine → Undecaprenyl-diphospho-N-acetylmuramoyl-L-alanyl-D-glutamyl-meso-2,6-diaminopimeloyl-D-alanyl-D-alanine + UMP  (cytoplasm)
   Genes: AYS08_RS02715 or WP_000967087.1

26. UDP-N-acetylglucosamine-N-acetylmuramyl-(pentapeptide)pyrophosphoryl-undecaprenol N-acetylglucosamine transferase (UAGPT3), EC 2.4.1.227
   UDP-N-acetyl-alpha-D-glucosamine(2-) + Undecaprenyl-diphospho-N-acetylmuramoyl-L-alanyl-D-glutamyl-meso-2,6-diaminopimeloyl-D-alanyl-D-alanine → H+ + Undecaprenyl-diphospho-N-acetylmuramoyl-(N-acetylglucosamine)-L-ala-D-glu-meso-2,6-diaminopimeloyl-D-ala-D-ala + UDP  (cytoplasm)
   Genes: AYS08_RS06250 or WP_000666632.1

27. glutamine synthetase (uaagmda) (GLNSP3), EC 6.3.1.2
   ATP + Ammonium + Undecaprenyl-diphospho-N-acetylmuramoyl-(N-acetylglucosamine)-L-ala-D-glu-meso-2,6-diaminopimeloyl-D-ala-D-ala → ADP + H+ + phosphate + Undecaprenyl-diphospho-N-acetylmuramoyl-(N-acetylglucosamine)-L-alanyl-D-glutaminyl-meso-2,6-diaminopimeloyl-D-alanyl-D-alanine  (cytoplasm)
   Genes: AYS08_RS02805

28. Peptidoglycan subunit synthesis (PEPGLY)
   Peptidoglycan polymer (n-1 subunits) + H+ + Undecaprenyl-diphospho-N-acetylmuramoyl-(N-acetylglucosamine)-L-ala-D-glu-meso-2,6-diaminopimeloyl-D-ala-D-ala → Peptidoglycan polymer (n subunits) + CO2 + Undecaprenyl diphosphate  (cytoplasm)
   Genes: AYS08_RS03240

29. undecaprenyl-diphosphatase (UDCPDP), EC 3.6.1.27
   H2O + Undecaprenyl diphosphate → H+ + phosphate + Undecaprenyl phosphate  (cytoplasm)

30. UDP-N-acetylglucosamine:undecaprenylphosphate N-acetylglucosamine -1-phosphate transferase (ACGAMT), EC 2.7.8.33
   UDP-N-acetyl-alpha-D-glucosamine(2-) + Undecaprenyl phosphate → UMP + Undecaprenyl diphospho N-acetyl-glucosamine  (cytoplasm)
   Genes: AYS08_RS00340

31. phospho-N-acetylmuramoyl-pentapeptide-transferase (gamma-glutamate) (PAPPT2), EC 2.7.8.13
   UDP-N-acetylmuramoyl-L-alanyl-gamma-D-glutamyl-L-lysyl-D-alanyl-D-alanine + Undecaprenyl phosphate → Undecaprenyl-diphospho-N-acetylmuramoyl-L-alanyl-gamma-D-glutamyl-L-lysyl-D-alanyl-D-alanine + UMP  (cytoplasm)
   Genes: AYS08_RS02715 or WP_000967087.1

32. UDP-N-acetylglucosamine-N-acetylmuramyl-(pentapeptide)pyrophosphoryl-undecaprenol N-acetylglucosamine transferase (UAGPT2), EC 2.4.1.227
   Undecaprenyl-diphospho-N-acetylmuramoyl-L-alanyl-gamma-D-glutamyl-L-lysyl-D-alanyl-D-alanine + UDP-N-acetyl-alpha-D-glucosamine(2-) → H+ + Undecaprenyl-diphospho-N-acetylmuramoyl-(N-acetylglucosamine)-L-alanyl-gamma-D-glutamyl-L-lysyl-D-alanyl-D-alanine + UDP  (cytoplasm)
   Genes: WP_000666632.1 or AYS08_RS06250

33. glutamine synthetase (uaaGgla) (GLNSP2), EC 6.3.1.2
   ATP + Ammonium + Undecaprenyl-diphospho-N-acetylmuramoyl-(N-acetylglucosamine)-L-alanyl-gamma-D-glutamyl-L-lysyl-D-alanyl-D-alanine → ADP + H+ + phosphate + Undecaprenyl-diphospho-N-acetylmuramoyl-(N-acetylglucosamine)-L-alanyl-D-isoglutaminyl-L-lysyl-D-alanyl-D-alanine  (cytoplasm)
   Genes: AYS08_RS02805

34. Undecaprenyl diphosphate synthase (UDCPDPS), EC 2.5.1.31
   Farnesyl diphosphate + 8 Isopentenyl diphosphate → 8 Diphosphate + Undecaprenyl diphosphate  (cytoplasm)
   Genes: AYS08_RS06600

35. URFGTT, EC 2.1.1.-
   2-Octaprenyl-6-methoxy-1,4-benzoquinone + S-Adenosyl-L-methionine → 2-Octaprenyl-3-methyl-6-methoxy-1,4-benzoquinone + S-Adenosyl-L-homocysteine + H+  (cytoplasm)
   Genes: 992099.3.1613_13.peg